Cardiolipin Biosynthesis CL(18:2(9Z,12Z)/14:0/18:4(6Z,9Z,12Z,15Z)/18:4(6Z,9Z,12Z,15Z)) (SMP0216716)

Organism: Homo sapiens
Category: Metabolite Pathway / Metabolic

Summary:
Cardiolipin (CL) is an important component of the inner mitochondrial membrane where it constitutes about 20% of the total lipid composition. It is essential for the optimal function of numerous enzymes that are involved in mitochondrial energy metabolism (Wikipedia). Cardiolipin biosynthesis occurs mainly in the mitochondria, but there also exists an alternative synthesis route for CDP-diacylglycerol that takes place in the endoplasmic reticulum. This second route may supplement this pathway. All membrane-localized enzymes are coloured dark green in the image. First, dihydroxyacetone phosphate (or glycerone phosphate) from glycolysis is used by the cytosolic enzyme glycerol-3-phosphate dehydrogenase [NAD(+)] to synthesize sn-glycerol 3-phosphate. Second, the mitochondrial outer membrane enzyme glycerol-3-phosphate acyltransferase esterifies an acyl-group to the sn-1 position of sn-glycerol 3-phosphate to form 1-acyl-sn-glycerol 3-phosphate (lysophosphatidic acid or LPA). Third, the enzyme 1-acyl-sn-glycerol-3-phosphate acyltransferase converts LPA into phosphatidic acid (PA or 1,2-diacyl-sn-glycerol 3-phosphate) by esterifying an acyl-group to the sn-2 position of the glycerol backbone. PA is then transferred to the inner mitochondrial membrane to continue cardiolipin synthesis. Fourth, magnesium-dependent phosphatidate cytidylyltransferase catalyzes the conversion of PA into CDP-diacylglycerol. Fifth, CDP-diacylglycerol--glycerol-3-phosphate 3-phosphatidyltransferase synthesizes phosphatidylglycerophosphate (PGP). Sixth, phosphatidylglycerophosphatase and protein-tyrosine phosphatase dephosphorylates PGP to form phosphatidylglycerol (PG). Last, cardiolipin synthase catalyzes the synthesis of cardiolipin by transferring a phosphatidyl group from a second CDP-diacylglycerol to PG. It requires a divalent metal cation cofactor.

References:
PMID 16678169, PMID 21173190, PMID 22409430, PMID 18238778, PMID 24549054, PMID 7772607, PMID 14702039, PMID 17974005